Inositol phosphate metabolism in Lactiplantibacillus plantarum
Subsystem of Lactobacillus plantarum strain SF15C (Tjmoutinho/Lactobacillus), a genome-scale metabolic model of Lactiplantibacillus plantarum. It holds 3 reactions and 2 genes.
The model file names no subsystems; reactions are grouped by the subsystem or pathway that their identifiers have in BiGG, VMH, KEGG or MetaCyc, so a group may be only a fragment of its pathway.

- H2O + Inositol 1-phosphate → Phosphate + L-Inositol in the cytosol. 1D-myo-Inositol 1-phosphate phosphohydrolase (EC 3.1.3.25), encoded by 1590_._595_._peg_._1194.
- H2O + Inositol 4-phosphate → Phosphate + L-Inositol in the cytosol. 1D-myo-Inositol 4-phosphate phosphohydrolase (EC 3.1.3.25), encoded by 1590_._595_._peg_._1194.
- 2-Inosose → H2O + DKDI in the cytosol. 2,4,6/3,5-Pentahydroxycyclohexanone hydro-lyase (EC 4.2.1.44), encoded by 1590_._595_._peg_._161.

Genes: 1590_._595_._peg_._1194, 1590_._595_._peg_._161